One subsystem of FNEB6-bin-3 (celawson87/reverseEcology), a genome-scale metabolic model of an organism or community that the file does not name: 4 reactions and 5 genes.
The model file names no subsystems; reactions are grouped by the subsystem or pathway that their identifiers have in BiGG, VMH, KEGG or MetaCyc, so a group may be only a fragment of its pathway.

- ATP + L-Glutamate + tRNA-Glu → PPi + AMP + H+ + L-Glutamyl-tRNA-Glu in the cytosol. L-Glutamate:tRNA(Glu) ligase (AMP-forming) (EC 6.1.1.17, 6.1.1.24), encoded by FNEB6-bin-3_CDS_2735.
- 5-Aminolevulinate ⇌ L-Glutamate1-semialdehyde in the cytosol. (S)-4-Amino-5-oxopentanoate 4,5-aminomutase (EC 5.4.3.8), encoded by FNEB6-bin-3_CDS_2134.
- H2O + Cobalt-precorrin 5 ⇌ Acetaldehyde + Cobalt-precorrin 5B in the cytosol. cobalt precorrin 5A acylhydrolase (EC 3.7.1.12), encoded by FNEB6-bin-3_CDS_2277.
- O2 + 2 H+ + CoproporphyrinogenIII ⇌ 2 H2O + 2 CO2 + ProtoporphyrinogenIX in the cytosol. Coproporphyrinogen:oxygen oxidoreductase(decarboxylating) (EC 1.3.3.3), encoded by FNEB6-bin-3_CDS_2532 or FNEB6-bin-3_CDS_1133.

Subsystem: Porphyrin and chlorophyll metabolism